L-lysine biosynthesis II in an organism or community that the file does not name
Subsystem of output_orthofinder_from_sf301 (PaulineGHG/aucomana), a genome-scale metabolic model of an organism or community that the file does not name. It holds 6 reactions and 8 genes.

reaction | equation | compartment | EC | gene rule | PMID
ASPARTATE-SEMIALDEHYDE-DEHYDROGENASE-RXN: aspartate-semialdehyde dehydrogenase | NADP+ + L-aspartate 4-semialdehyde + phosphate ⇌ L-aspartyl-4-phosphate + NADPH + H+ | cytosol | - | c4220 | -
ASPARTATEKIN-RXN: aspartokinase III | L-aspartate + ATP → L-aspartyl-4-phosphate + ADP | cytosol | - | (c4893) or (c0003) or (c4990) | -
DIAMINOPIMEPIM-RXN: diaminopimelate epimerase | L,L-diaminopimelate ⇌ meso-diaminopimelate | cytosol | - | c4730 | -
DIAMINOPIMDECARB-RXN: diaminopimelate decarboxylase | meso-diaminopimelate + H+ → L-lysine + CO2 | cytosol | - | c3435 | -
DIHYDRODIPICSYN-RXN: dihydrodipicolinate synthase | pyruvate + L-aspartate 4-semialdehyde → (2S,4S)-4-hydroxy-2,3,4,5-tetrahydrodipicolinate + H2O + H+ | cytosol | - | c3006 | -
RXN-14014: dihydrodipicolinate reductase | (2S,4S)-4-hydroxy-2,3,4,5-tetrahydrodipicolinate + NAD(P)H + H+ → (S)-2,3,4,5-tetrahydrodipicolinate + NAD(P)+ + H2O | cytosol | - | c0037 | -

Genes: c4220, c4893, c0003, c4990, c3435, c4730, c3006, c0037